Sphingolipid metabolism in Lactobacillus rhamnosus LRHMDP2
Subsystem of AGORA2 Lactobacillus rhamnosus LRHMDP2, a genome-scale metabolic model of Lactobacillus rhamnosus LRHMDP2, version 2.01. It holds 6 reactions and 8 genes.
Reactions are grouped by the subsystem they have in other AGORA2 strains.

reaction | equation | compartment | EC | gene rule | PMID
N-Acetyl-D-galactosaminyl-(N-acetylneuraminyl)-D-galactosyl-D-glucosylceramide Hydrolase | N-Acetyl-D-galactosaminyl-1,4-beta-N-acetylneuraminyl-2,3-alpha-D- galactosyl-1,4-beta-D-glucosylceramide + Water <=> N-acetylneuraminate + GA2 | cytoplasm | - | LRHMDP2_RS07105 or WP_005715021.1 or LRHMDP2_RS12140 or LRHMDP2_RS11570 | -
(N-Acetylneuraminyl)-D-galactosyl-D-glucosylceramide hydrolase | beta-D-Galactosyl-1,4-beta-D-glucosylceramide + N-acetylneuraminate <=> alpha-N-acetylneuraminosyl-(2->3)-beta-D-galactosyl-(1->4)-beta-D-glucosylceramide(1-) + Water | cytoplasm | - | LRHMDP2_RS11570 or LRHMDP2_RS12140 or WP_005715021.1 or LRHMDP2_RS07105 | -
beta-D-Galactosyl-1,4-beta-D-glucosylceramide galactohydrolase | beta-D-Galactosyl-1,4-beta-D-glucosylceramide + Water <=> D-Galactose + D-glucosyl-N-acylsphingosine | cytoplasm | - | LRHMDP2_RS12990 or WP_032954306.1 | -
beta-D-Galactosyl-1,4-beta-D-glucosylceramide galactohydrolase | beta-D-Galactosyl-1,4-beta-D-glucosylceramide + Water <=> beta D-Galactose + D-glucosyl-N-acylsphingosine | cytoplasm | - | WP_032954306.1 or LRHMDP2_RS12990 | -
Sphingomyelin Phosphodiesterase | Water + sphingomyelin betaine => choline phosphate(1-) + N-acylsphingosine + proton | cytoplasm | 3.1.4.12 | LRHMDP2_RS08420 or WP_005715667.1 | -
Sialidase, Cytosol (Neu2) | N-acetylneuraminosyl-D-galactosyl-N-acetyl-D-galactosaminyl-(N-acetylneuraminosyl)-D-galactosyl-D-glucosylceramide dianion + Water => N-acetylneuraminate + ganglioside GM1 | cytoplasm | - | LRHMDP2_RS11570 or LRHMDP2_RS12140 or WP_005715021.1 or LRHMDP2_RS07105 | -